Geobacter sulfurreducens PCA SEED model (ModelSEED/ProjectNotebooks): Formaldehyde assimilation: Ribulose monophosphate pathway
Organism: Geobacter sulfurreducens PCA
3 reactions and 2 genes.

reaction | equation | compartment | EC | gene rule | PMID
beta-D-Glucose 6-phosphate ketol-isomerase | beta-D-Glucose 6-phosphate <=> D-fructose-6-phosphate | cytosol | 5.3.1.9 | peg.1302 | -
D-Glucose-6-phosphate ketol-isomerase | D-glucose-6-phosphate <=> D-fructose-6-phosphate | cytosol | 5.3.1.9 | peg.1302 | -
L-Glutamine:D-fructose-6-phosphate aminotransferase (hexose | L-Glutamine + D-fructose-6-phosphate <=> L-Glutamate + D-Glucosamine phosphate | cytosol | 2.6.1.16 | peg.269 | -

Genes: peg.1302, peg.269